One subsystem of Model Exported from COBRA Toolbox (emilpaulitz/PCM), a genome-scale metabolic model of Arabidopsis thaliana: 3 reactions and 12 genes.

1. succinate-semialdehyde:NAD+ oxidoreductase, EC 1.2.1.16, 1.2.1.24
   H2O, water + NAD+ + Succinate semialdehyde → NADH + H+, proton + Succinate  (chloroplast)
   Genes: Potri.016G102000 or Potri.010G174000 or Potri.008G081900
   Note: Evidence and GPR from Uniprot or BRENDA

2. 4-aminobutanoate:2-oxoglutarate aminotransferase, EC 2.6.1.19
   alpha-Ketoglutarate, 2-Oxoglutarate + H+, proton + 4-Aminobutanoate ⇌ Glutamate + Succinate semialdehyde  (chloroplast)
   Genes: Potri.016G018500 or Potri.006G020900
   Note: Evidence and GPR from Uniprot or BRENDA

3. L-glutamate 1-carboxy-lyase (4-aminobutanoate-forming), EC 4.1.1.15
   Glutamate + H+, proton → CO2, carbon dioxide + 4-Aminobutanoate  (chloroplast)
   Genes: Potri.T059300 or Potri.010G100500 or Potri.T059200 or Potri.008G141100 or Potri.004G075300 or Potri.004G075200 or Potri.012G039000
   Note: Evidence and GPR from Uniprot or BRENDA

Genes: Potri.016G102000, Potri.010G174000, Potri.008G081900, Potri.016G018500, Potri.006G020900, Potri.T059300, Potri.010G100500, Potri.T059200, Potri.008G141100, Potri.004G075300, Potri.004G075200, Potri.012G039000

Subsystem: MetaCyc:L-glutamate degradation IV